Cardiolipin Biosynthesis CL(22:5(4Z,7Z,10Z,13Z,16Z)/18:4(6Z,9Z,12Z,15Z)/18:2(9Z,12Z)/14:0) (SMP0244704)

Organism: Homo sapiens
Category: Metabolite Pathway / Metabolic

Summary:
Cardiolipin (CL) is an important component of the inner mitochondrial membrane where it constitutes about 20% of the total lipid composition. It is essential for the optimal function of numerous enzymes that are involved in mitochondrial energy metabolism (Wikipedia). Cardiolipin biosynthesis occurs mainly in the mitochondria, but there also exists an alternative synthesis route for CDP-diacylglycerol that takes place in the endoplasmic reticulum. This second route may supplement this pathway. All membrane-localized enzymes are coloured dark green in the image. First, dihydroxyacetone phosphate (or glycerone phosphate) from glycolysis is used by the cytosolic enzyme glycerol-3-phosphate dehydrogenase [NAD(+)] to synthesize sn-glycerol 3-phosphate. Second, the mitochondrial outer membrane enzyme glycerol-3-phosphate acyltransferase esterifies an acyl-group to the sn-1 position of sn-glycerol 3-phosphate to form 1-acyl-sn-glycerol 3-phosphate (lysophosphatidic acid or LPA). Third, the enzyme 1-acyl-sn-glycerol-3-phosphate acyltransferase converts LPA into phosphatidic acid (PA or 1,2-diacyl-sn-glycerol 3-phosphate) by esterifying an acyl-group to the sn-2 position of the glycerol backbone. PA is then transferred to the inner mitochondrial membrane to continue cardiolipin synthesis. Fourth, magnesium-dependent phosphatidate cytidylyltransferase catalyzes the conversion of PA into CDP-diacylglycerol. Fifth, CDP-diacylglycerol--glycerol-3-phosphate 3-phosphatidyltransferase synthesizes phosphatidylglycerophosphate (PGP). Sixth, phosphatidylglycerophosphatase and protein-tyrosine phosphatase dephosphorylates PGP to form phosphatidylglycerol (PG). Last, cardiolipin synthase catalyzes the synthesis of cardiolipin by transferring a phosphatidyl group from a second CDP-diacylglycerol to PG. It requires a divalent metal cation cofactor.

Proteins:
Glycerol-3-phosphate dehydrogenase [NAD(+)], cytoplasmic (GPD1, P21695); 1-Acyl-sn-glycerol-3-phosphate acyltransferase epsilon (AGPAT5, Q9NUQ2); Phosphatidate cytidylyltransferase 2 (CDS2, O95674); CDP-diacylglycerol--glycerol-3-phosphate 3-phosphatidyltransferase, mitochondrial (PGS1, Q32NB8); Phosphatidylglycerophosphatase and protein-tyrosine phosphatase 1 (PTPMT1, Q8WUK0); Cardiolipin synthase (CRLS1, Q9UJA2); Glycerol-3-phosphate acyltransferase

Genes in the diagram:
GPAM

Metabolites:
Coenzyme A; Cytidine monophosphate; Cytidine triphosphate; Dihydroxyacetone phosphate; Glycerol 3-phosphate; Hydrogen Ion; LysoPA(22:5(4Z,7Z,10Z,13Z,16Z)/0:0); NAD; NADH; Osbondoyl-CoA; PA(22:5(4Z,7Z,10Z,13Z,16Z)/18:4(6Z,9Z,12Z,15Z)); PG(16:0/16:0); Phosphate; Pyrophosphate; Stearidonoyl-CoA; Water

Reactions among these elements:
1. Dihydroxyacetone phosphate + NADH => Glycerol 3-phosphate + NAD; enzyme: Glycerol-3-phosphate dehydrogenase [NAD(+)], cytoplasmic (GPD1)
2. Osbondoyl-CoA + Glycerol 3-phosphate => Coenzyme A + LysoPA(22:5(4Z,7Z,10Z,13Z,16Z)/0:0); enzyme: Glycerol-3-phosphate acyltransferase (GPAM)

References:
PMID 16678169, PMID 21173190, PMID 22409430, PMID 18238778, PMID 16460752, PMID 24549054, PMID 7772607, PMID 14702039, PMID 17974005